One subsystem of iUMN146_1321 (pascalaldo/bigg_models_data), a genome-scale metabolic model of an organism or community that the file does not name: 49 reactions and 15 genes.
The model file names no subsystems; reactions are grouped by the subsystem or pathway that their identifiers have in BiGG, VMH, KEGG or MetaCyc, so a group may be only a fragment of its pathway.

reaction | equation | compartment | EC | gene rule | PMID
acyl-CoA dehydrogenase (butanoyl-CoA) | Butanoyl-CoA + Flavin adenine dinucleotide oxidized ⇌ Crotonoyl-CoA + Flavin adenine dinucleotide reduced | cytosol | 1.3.3.6, 1.3.8.1, 1.3.8.7 | UM146_16100 | -
3-hydroxyacyl-CoA dehydratase (3-hydroxybutanoyl-CoA) | (S)-3-Hydroxybutanoyl-CoA ⇌ Crotonoyl-CoA + H2O | cytosol | 4.2.1.150, 4.2.1.17, 4.2.1.55 | UM146_19485 or UM146_05110 | -
acyl-CoA dehydrogenase (hexanoyl-CoA) | Flavin adenine dinucleotide oxidized + Hexanoyl-CoA (n-C6:0CoA) ⇌ Flavin adenine dinucleotide reduced + trans-Hex-2-enoyl-CoA | cytosol | 1.3.99.3 | UM146_16100 | -
3-hydroxyacyl-CoA dehydratase (3-hydroxyhexanoyl-CoA) | (S)-3-Hydroxyhexanoyl-CoA ⇌ H2O + trans-Hex-2-enoyl-CoA | cytosol | 4.2.1.17, 4.2.1.74 | UM146_19485 or UM146_05110 | -
acyl-CoA dehydrogenase (octanoyl-CoA) | Flavin adenine dinucleotide oxidized + Octanoyl-CoA (n-C8:0CoA) ⇌ Flavin adenine dinucleotide reduced + trans-Oct-2-enoyl-CoA | cytosol | 1.3.3.6, 1.3.8.7, 1.3.8.8 | UM146_16100 | -
3-hydroxyacyl-CoA dehydratase (3-hydroxyoctanoyl-CoA) | (S)-3-Hydroxyoctanoyl-CoA ⇌ H2O + trans-Oct-2-enoyl-CoA | cytosol | 4.2.1.17, 4.2.1.74 | UM146_19485 or UM146_05110 | -
acyl-CoA dehydrogenase (decanoyl-CoA) | Decanoyl-CoA (n-C10:0CoA) + Flavin adenine dinucleotide oxidized ⇌ trans-Dec-2-enoyl-CoA + Flavin adenine dinucleotide reduced | cytosol | 1.3.99.3 | UM146_16100 | -
3-hydroxyacyl-CoA dehydratase (3-hydroxydecanoyl-CoA) | (S)-3-Hydroxydecanoyl-CoA ⇌ trans-Dec-2-enoyl-CoA + H2O | cytosol | 4.2.1.17, 4.2.1.74 | UM146_19485 or UM146_05110 | -
acyl-CoA dehydrogenase (dodecanoyl-CoA) | Dodecanoyl-CoA (n-C12:0CoA) + Flavin adenine dinucleotide oxidized ⇌ trans-Dodec-2-enoyl-CoA + Flavin adenine dinucleotide reduced | cytosol | 1.3.3.6, 1.3.8.7, 1.3.8.8 | UM146_16100 | -
3-hydroxyacyl-CoA dehydratase (3-hydroxydodecanoyl-CoA) | (S)-3-Hydroxydodecanoyl-CoA ⇌ trans-Dodec-2-enoyl-CoA + H2O | cytosol | 4.2.1.17, 4.2.1.74 | UM146_19485 or UM146_05110 | -
acyl-CoA dehydrogenase (tetradecanoyl-CoA) | Flavin adenine dinucleotide oxidized + Tetradecanoyl-CoA (n-C14:0CoA) ⇌ Flavin adenine dinucleotide reduced + trans-Tetradec-2-enoyl-CoA | cytosol | 1.3.3.6, 1.3.8.7, 1.3.8.8 | UM146_16100 | -
3-cis-2-trans-enoyl-CoA isomerase | Tetradecenoyl-CoA (n-C14:1CoA) ⇌ trans-Tetradec-2-enoyl-CoA | cytosol | 5.3.3.8 | UM146_19485 | -
3-hydroxyacyl-CoA dehydratase (3-hydroxytetradecanoyl-CoA) | (S)-3-Hydroxytetradecanoyl-CoA ⇌ H2O + trans-Tetradec-2-enoyl-CoA | cytosol | 4.2.1.17, 4.2.1.74 | UM146_19485 or UM146_05110 | -
acyl-CoA dehydrogenase (octadecanoyl-CoA) | Flavin adenine dinucleotide oxidized + Stearoyl-CoA (n-C18:0CoA) ⇌ Flavin adenine dinucleotide reduced + trans-Octadec-2-enoyl-CoA | cytosol | - | UM146_16100 | -
3-cis-2-trans-enoyl-CoA isomerase | Octadecenoyl-CoA (n-C18:1CoA) ⇌ trans-Octadec-2-enoyl-CoA | cytosol | 5.3.3.8 | UM146_19485 | -
3-hydroxyacyl-CoA dehydratase (3-hydroxyoctadecanoyl-CoA) | (S)-3-Hydroxyoctadecanoyl-CoA ⇌ H2O + trans-Octadec-2-enoyl-CoA | cytosol | 4.2.1.134, 4.2.1.17 | UM146_19485 or UM146_05110 | -
3-cis-2-trans-enoyl-CoA isomerase | Hexadecenoyl-CoA (n-C16:1CoA) ⇌ trans-Hexadec-2-enoyl-CoA | cytosol | 5.3.3.8 | UM146_19485 | -
acyl-CoA dehydrogenase (hexadecanoyl-CoA) | Flavin adenine dinucleotide oxidized + Palmitoyl-CoA (n-C16:0CoA) ⇌ Flavin adenine dinucleotide reduced + trans-Hexadec-2-enoyl-CoA | cytosol | 1.3.3.6, 1.3.8.7, 1.3.8.8 | UM146_16100 | -
3-hydroxyacyl-CoA dehydratase (3-hydroxyhexadecanoyl-CoA) | (S)-3-Hydroxyhexadecanoyl-CoA ⇌ H2O + trans-Hexadec-2-enoyl-CoA | cytosol | 4.2.1.17, 4.2.1.74 | UM146_19485 or UM146_05110 | -
acetyl-CoA C-acetyltransferase | 2 Acetyl-CoA ⇌ Acetoacetyl-CoA + Coenzyme A | cytosol | 2.3.1.9 | UM146_05680 or UM146_05105 or UM146_19480 | -
3-hydroxyacyl-CoA dehydrogenase (acetoacetyl-CoA) | Acetoacetyl-CoA + H+ + Nicotinamide adenine dinucleotide - reduced ⇌ (S)-3-Hydroxybutanoyl-CoA + Nicotinamide adenine dinucleotide | cytosol | 1.1.1.35 | UM146_19485 or UM146_05110 | -
3 hydroxyacyl CoA dehydrogenase acetoacetyl CoA | (S)-3-Hydroxybutanoyl-CoA + Nicotinamide adenine dinucleotide → Acetoacetyl-CoA + H+ + Nicotinamide adenine dinucleotide - reduced | cytosol | 1.1.1.35 | UM146_19485 or UM146_05110 | -
acetyl-CoA C-acyltransferase (butanoyl-CoA) (r) | Acetyl-CoA + Butanoyl-CoA ⇌ 3-Oxohexanoyl-CoA + Coenzyme A | cytosol | 2.3.1.16, 2.3.1.9 | UM146_05105 or UM146_19480 | -
3-hydroxyacyl-CoA dehydrogenase (3-oxohexanoyl-CoA) | 3-Oxohexanoyl-CoA + H+ + Nicotinamide adenine dinucleotide - reduced ⇌ (S)-3-Hydroxyhexanoyl-CoA + Nicotinamide adenine dinucleotide | cytosol | 1.1.1.211, 1.1.1.35 | UM146_19485 or UM146_05110 | -
3 hydroxyacyl CoA dehydrogenase 3 oxohexanoyl CoA | (S)-3-Hydroxyhexanoyl-CoA + Nicotinamide adenine dinucleotide → 3-Oxohexanoyl-CoA + H+ + Nicotinamide adenine dinucleotide - reduced | cytosol | 1.1.1.211, 1.1.1.35 | UM146_19485 or UM146_05110 | -
acetyl-CoA C-acyltransferase (hexanoyl-CoA) (r) | Acetyl-CoA + Hexanoyl-CoA (n-C6:0CoA) ⇌ 3-Oxooctanoyl-CoA + Coenzyme A | cytosol | 2.3.1.9 | UM146_05105 or UM146_19480 | -
3-hydroxyacyl-CoA dehydrogenase (3-oxooctanoyl-CoA) | 3-Oxooctanoyl-CoA + H+ + Nicotinamide adenine dinucleotide - reduced ⇌ (S)-3-Hydroxyoctanoyl-CoA + Nicotinamide adenine dinucleotide | cytosol | 1.1.1.211, 1.1.1.35 | UM146_19485 or UM146_05110 | -
3 hydroxyacyl CoA dehydrogenase 3 oxooctanoyl CoA | (S)-3-Hydroxyoctanoyl-CoA + Nicotinamide adenine dinucleotide → 3-Oxooctanoyl-CoA + H+ + Nicotinamide adenine dinucleotide - reduced | cytosol | 1.1.1.211, 1.1.1.35 | UM146_05110 or UM146_19485 | -
acetyl-CoA C-acyltransferase (octanoyl-CoA) (r) | Acetyl-CoA + Octanoyl-CoA (n-C8:0CoA) ⇌ 3-Oxodecanoyl-CoA + Coenzyme A | cytosol | 2.3.1.16, 2.3.1.9 | UM146_05105 or UM146_19480 | -
3-hydroxyacyl-CoA dehydrogenase (3-oxodecanoyl-CoA) | 3-Oxodecanoyl-CoA + H+ + Nicotinamide adenine dinucleotide - reduced ⇌ (S)-3-Hydroxydecanoyl-CoA + Nicotinamide adenine dinucleotide | cytosol | 1.1.1.211, 1.1.1.35 | UM146_19485 or UM146_05110 | -
3 hydroxyacyl CoA dehydrogenase 3 oxodecanoyl CoA | (S)-3-Hydroxydecanoyl-CoA + Nicotinamide adenine dinucleotide → 3-Oxodecanoyl-CoA + H+ + Nicotinamide adenine dinucleotide - reduced | cytosol | 1.1.1.211, 1.1.1.35 | UM146_19485 or UM146_05110 | -
acetyl-CoA C-acyltransferase (decanoyl-CoA) (r) | Acetyl-CoA + Decanoyl-CoA (n-C10:0CoA) ⇌ 3-Oxododecanoyl-CoA + Coenzyme A | cytosol | 2.3.1.9 | UM146_05105 or UM146_19480 | -
3-hydroxyacyl-CoA dehydrogenase (3-oxododecanoyl-CoA) | 3-Oxododecanoyl-CoA + H+ + Nicotinamide adenine dinucleotide - reduced ⇌ (S)-3-Hydroxydodecanoyl-CoA + Nicotinamide adenine dinucleotide | cytosol | 1.1.1.211, 1.1.1.35 | UM146_19485 or UM146_05110 | -
3 hydroxyacyl CoA dehydrogenase 3 oxododecanoyl CoA | (S)-3-Hydroxydodecanoyl-CoA + Nicotinamide adenine dinucleotide → 3-Oxododecanoyl-CoA + H+ + Nicotinamide adenine dinucleotide - reduced | cytosol | 1.1.1.211, 1.1.1.35 | UM146_19485 or UM146_05110 | -
acetyl-CoA C-acyltransferase (dodecanoyl-CoA) (r) | Acetyl-CoA + Dodecanoyl-CoA (n-C12:0CoA) ⇌ 3-Oxotetradecanoyl-CoA + Coenzyme A | cytosol | 2.3.1.16, 2.3.1.9 | UM146_05105 or UM146_19480 | -
3-hydroxyacyl-CoA dehydrogenase (3-oxotetradecanoyl-CoA) | 3-Oxotetradecanoyl-CoA + H+ + Nicotinamide adenine dinucleotide - reduced ⇌ (S)-3-Hydroxytetradecanoyl-CoA + Nicotinamide adenine dinucleotide | cytosol | 1.1.1.211, 1.1.1.35 | UM146_19485 or UM146_05110 | -
3 hydroxyacyl CoA dehydrogenase 3 oxotetradecanoyl CoA | (S)-3-Hydroxytetradecanoyl-CoA + Nicotinamide adenine dinucleotide → 3-Oxotetradecanoyl-CoA + H+ + Nicotinamide adenine dinucleotide - reduced | cytosol | 1.1.1.211, 1.1.1.35 | UM146_19485 or UM146_05110 | -
acetyl-CoA C-acyltransferase (tetradecanoyl-CoA) (r) | Acetyl-CoA + Tetradecanoyl-CoA (n-C14:0CoA) ⇌ 3-Oxohexadecanoyl-CoA + Coenzyme A | cytosol | 2.3.1.155, 2.3.1.16, 2.3.1.9 | UM146_05105 or UM146_19480 | -
3-hydroxyacyl-CoA dehydrogenase (3-oxohexadecanoyl-CoA) | 3-Oxohexadecanoyl-CoA + H+ + Nicotinamide adenine dinucleotide - reduced ⇌ (S)-3-Hydroxyhexadecanoyl-CoA + Nicotinamide adenine dinucleotide | cytosol | 1.1.1.211, 1.1.1.35 | UM146_19485 or UM146_05110 | -
3 hydroxyacyl CoA dehydrogenase 3 oxohexadecanoyl CoA | (S)-3-Hydroxyhexadecanoyl-CoA + Nicotinamide adenine dinucleotide → 3-Oxohexadecanoyl-CoA + H+ + Nicotinamide adenine dinucleotide - reduced | cytosol | 1.1.1.211, 1.1.1.35 | UM146_19485 or UM146_05110 | -
acetyl-CoA acyltransferase (hexadecanoyl-CoA), (r) | 3-Oxooctadecanoyl-CoA + Coenzyme A ⇌ Acetyl-CoA + Palmitoyl-CoA (n-C16:0CoA) | cytosol | - | UM146_05105 or UM146_19480 | -
acetyl-CoA carboxylase | Acetyl-CoA + ATP + Bicarbonate → ADP + H+ + Malonyl-CoA + Phosphate | cytosol | 6.4.1.2 | UM146_23730 and UM146_05230 and UM146_00135 and UM146_00130 | -
Malonyl-CoA-ACP transacylase | acyl carrier protein + Malonyl-CoA ⇌ Coenzyme A + Malonyl-[acyl-carrier protein] | cytosol | 2.3.1.-, 2.3.1.0, 2.3.1.39 | UM146_11855 and UM146_11865 | -
beta-ketoacyl-ACP synthase | Acetyl-ACP + H+ + Malonyl-[acyl-carrier protein] → acyl carrier protein + Acetoacetyl-ACP + CO2 | cytosol | 2.3.1.-, 2.3.1.179, 2.3.1.180 | UM146_05195 or UM146_11850 | -
Acetyl-CoA ACP transacylase | acyl carrier protein + Acetyl-CoA ⇌ Acetyl-ACP + Coenzyme A | cytosol | 2.3.1.-, 2.3.1.179, 2.3.1.180 | UM146_11855 and UM146_11870 | -
beta-ketoacyl-ACP synthase (2) | Acetyl-CoA + H+ + Malonyl-[acyl-carrier protein] → Acetoacetyl-ACP + CO2 + Coenzyme A | cytosol | 2.3.1.180 | UM146_11870 | -
Malonyl-ACP decarboxylase | H+ + Malonyl-[acyl-carrier protein] → Acetyl-ACP + CO2 | cytosol | 2.3.1, 4.1.1.87 | UM146_05195 | -
3-hydroxyacyl-CoA dehydrogenase (3-oxooctadecanoyl-CoA), peroxisomal | 3-Oxooctadecanoyl-CoA + H+ + Nicotinamide adenine dinucleotide - reduced ⇌ (S)-3-Hydroxyoctadecanoyl-CoA + Nicotinamide adenine dinucleotide | cytosol | 1.1.1.35 | UM146_19485 or UM146_05110 | -
3 hydroxyacyl CoA dehydrogenase 3 oxooctadecanoyl CoA | (S)-3-Hydroxyoctadecanoyl-CoA + Nicotinamide adenine dinucleotide → 3-Oxooctadecanoyl-CoA + H+ + Nicotinamide adenine dinucleotide - reduced | cytosol | 1.1.1.35 | UM146_19485 or UM146_05110 | -

Subsystem: Membrane Lipid Metabolism